A KEGG organism pathway
Organism: Clostridioides difficile R20291 (Prokaryotes > Bacteria > Clostridia > Clostridioides)
The steps and any description are KEGG's general ones. This genome's genes are matched to them by orthology.

[Reactions]
alpha-Aminopropiononitrile => Alanine. alpha-Aminopropiononitrile + 2 H2O <=> Alanine + Ammonia (R03542, EC 3.5.5.1). Catalysed by nitrilase: CDR20291_2733.
gamma-Amino-gamma-cyanobutanoate => Glutamate. gamma-Amino-gamma-cyanobutanoate + 2 H2O <=> Glutamate + Ammonia (R01887, EC 3.5.5.1). Catalysed by nitrilase: CDR20291_2733.
L-Aspartate => L-Asparagine. ATP + L-Aspartate + Ammonia <=> AMP + Diphosphate + L-Asparagine (R00483, EC 6.3.1.1). Catalysed by aspartate--ammonia ligase: asnA (CDR20291_2583).
L-Asparagine => L-Aspartate. L-Asparagine + H2O <=> L-Aspartate + Ammonia (R00485, EC 3.5.1.1). Catalysed by L-asparaginase: CDR20291_2408.
3-Cyano-L-alanine => gamma-Glutamyl-beta-cyanoalanine. 3-Cyano-L-alanine + L-Glutamate <=> gamma-Glutamyl-beta-cyanoalanine + H2O (R03970, EC 2.3.2.2). Catalysed by gamma-glutamyltranspeptidase / glutathione hydrolase: CDR20291_1383.
3-Aminopropiononitrile => gamma-Glutamyl-beta-aminopropiononitrile. 3-Aminopropiononitrile + L-Glutamate <=> gamma-Glutamyl-beta-aminopropiononitrile + H2O (R03971, EC 2.3.2.2). Catalysed by gamma-glutamyltranspeptidase / glutathione hydrolase: CDR20291_1383.
Glycine <=> L-Serine. 5,10-Methylenetetrahydrofolate + Glycine + H2O <=> Tetrahydrofolate + L-Serine (R00945, EC 2.1.2.1). Catalysed by glycine hydroxymethyltransferase: glyA (CDR20291_2615), glyA (CDR20291_2725).

Name of this pathway: Cyanoamino acid metabolism - Clostridioides difficile R20291
KEGG pathway cdl00460
Class: Metabolism > Metabolism of other amino acids
